Pathway: Carbon metabolism - Helcobacillus massiliensis
KEGG pathway hmm01200
Organism: Helcobacillus massiliensis (Prokaryotes > Bacteria > Actinomycetota > Helcobacillus)
Derived from the reference map by orthology, which does not show that the pathway is active here.
Only part of this genome's gene assignments is listed here.
Class: Pathway map

Carbon metabolism is the most basic aspect of life. This map presents an overall view of central carbon metabolism, where the number of carbons is shown for each compound denoted by a circle, excluding a cofactor (CoA, CoM, THF, or THMPT) that is replaced by an asterisk. The map contains carbon utilization pathways of glycolysis (map00010), pentose phosphate pathway (map00030), and citrate cycle (map00020), and six known carbon fixation pathways (map00710 and map00720) as well as some pathways of methane metabolism (map00680). The six carbon fixation pathways are: (1) reductive pentose phosphate cycle (Calvin cycle) in plants and cyanobacteria that perform oxygenic photosynthesis, (2) reductive citrate cycle in photosynthetic green sulfur bacteria and some chemolithoautotrophs, (3) 3-hydroxypropionate bi-cycle in photosynthetic green nonsulfur bacteria, two variants of 4-hydroxybutyrate pathways in Crenarchaeota called (4) hydroxypropionate-hydroxybutyrate cycle and (5) dicarboxylate-hydroxybutyrate cycle, and (6) reductive acetyl-CoA pathway in methanogenic bacteria.

## Glycolysis (Embden-Meyerhof pathway), glucose => pyruvate (module M00001, complete in this genome)
1) alpha-D-Glucose => alpha-D-Glucose 6-phosphate. Polyphosphate + alpha-D-Glucose <=> Polyphosphate + alpha-D-Glucose 6-phosphate (R02189, EC 2.7.1.63). Catalysed by polyphosphate glucokinase: R3I40_05315.
2) alpha-D-Glucose 6-phosphate <=> D-Fructose 6-phosphate (R13199, EC 5.3.1.9). Catalysed by glucose-6-phosphate isomerase: pgi (R3I40_06875).
3) D-Fructose 6-phosphate => D-Fructose 1,6-bisphosphate. ATP + D-Fructose 6-phosphate <=> ADP + D-Fructose 1,6-bisphosphate (R00756, EC 2.7.1.11). Catalysed by ATP-dependent phosphofructokinase / diphosphate-dependent phosphofructokinase: R3I40_06880.
4) D-Fructose 1,6-bisphosphate <=> Glycerone phosphate + D-Glyceraldehyde 3-phosphate (R01068, EC 4.1.2.13). Catalysed by fructose-bisphosphate aldolase, class II: fbaA (R3I40_00405).
5) Glycerone phosphate <=> D-Glyceraldehyde 3-phosphate. D-Glyceraldehyde 3-phosphate <=> Glycerone phosphate (R01015, EC 5.3.1.1). Catalysed by triosephosphate isomerase (TIM): tpiA (R3I40_04690).
6) D-Glyceraldehyde 3-phosphate <=> 3-Phospho-D-glyceroyl phosphate. D-Glyceraldehyde 3-phosphate + Orthophosphate + NAD+ <=> 3-Phospho-D-glyceroyl phosphate + NADH + H+ (R01061, EC 1.2.1.12). Catalysed by glyceraldehyde 3-phosphate dehydrogenase (phosphorylating): gap (R3I40_04680), R3I40_05630.
7) 3-Phospho-D-glyceroyl phosphate <=> 3-Phospho-D-glycerate. ATP + 3-Phospho-D-glycerate <=> ADP + 3-Phospho-D-glyceroyl phosphate (R01512, EC 2.7.2.3). Catalysed by phosphoglycerate kinase: R3I40_04685.
8) 3-Phospho-D-glycerate <=> 2-Phospho-D-glycerate. 2-Phospho-D-glycerate <=> 3-Phospho-D-glycerate (R01518, EC 5.4.2.11). Catalysed by 2,3-bisphosphoglycerate-dependent phosphoglycerate mutase: R3I40_08125.
9) 2-Phospho-D-glycerate <=> Phosphoenolpyruvate. 2-Phospho-D-glycerate <=> Phosphoenolpyruvate + H2O (R00658, EC 4.2.1.11). Catalysed by enolase 1/2/3: eno (R3I40_05950).
10) Phosphoenolpyruvate => Pyruvate. ATP + Pyruvate <=> ADP + Phosphoenolpyruvate (R00200, EC 2.7.1.40). Catalysed by pyruvate kinase: pyk (R3I40_04580).

## Citrate cycle (TCA cycle, Krebs cycle) (module M00009, complete in this genome)
1) Acetyl-CoA + Oxaloacetate <=> Citrate. Citrate + CoA <=> Acetyl-CoA + H2O + Oxaloacetate (R00351, EC 2.3.3.1). Catalysed by citrate synthase: R3I40_06835.
2) Citrate => Isocitrate. Citrate <=> cis-Aconitate + H2O (R01325, EC 4.2.1.3). Catalysed by aconitate hydratase: acnA (R3I40_04390). Then: Isocitrate <=> cis-Aconitate + H2O (R01900, EC 4.2.1.3). Catalysed by aconitate hydratase: acnA. Alternatively: Citrate <=> Isocitrate (R01324, EC 4.2.1.3). Catalysed by aconitate hydratase: acnA.
3) Isocitrate => 2-Oxoglutarate. Isocitrate + NADP+ <=> Oxalosuccinate + NADPH + H+ (R01899, EC 1.1.1.42). Catalysed by isocitrate dehydrogenase: R3I40_06885. Then: Oxalosuccinate <=> 2-Oxoglutarate + CO2 (R00268, EC 1.1.1.42). Catalysed by isocitrate dehydrogenase: R3I40_06885. Alternatively: Isocitrate + NADP+ <=> 2-Oxoglutarate + CO2 + NADPH + H+ (R00267, EC 1.1.1.42). Catalysed by isocitrate dehydrogenase: R3I40_06885.
4) 2-Oxoglutarate + Enzyme N6-(lipoyl)lysine => [Dihydrolipoyllysine-residue succinyltransferase] S-succinyldihydrolipoyllysine. 2-Oxoglutarate + Thiamin diphosphate <=> 3-Carboxy-1-hydroxypropyl-ThPP + CO2 (R00621, EC 1.2.4.2). Catalysed by multifunctional 2-oxoglutarate metabolism enzyme: R3I40_03145. Then: 3-Carboxy-1-hydroxypropyl-ThPP + Enzyme N6-(lipoyl)lysine <=> [Dihydrolipoyllysine-residue succinyltransferase] S-succinyldihydrolipoyllysine + Thiamin diphosphate (R03316, EC 1.2.4.2). Catalysed by multifunctional 2-oxoglutarate metabolism enzyme: R3I40_03145. Alternatively: 2-Oxoglutarate + Enzyme N6-(lipoyl)lysine <=> [Dihydrolipoyllysine-residue succinyltransferase] S-succinyldihydrolipoyllysine + CO2 (R01700, EC 1.2.4.2). Catalysed by multifunctional 2-oxoglutarate metabolism enzyme: R3I40_03145.
5) [Dihydrolipoyllysine-residue succinyltransferase] S-succinyldihydrolipoyllysine => Succinyl-CoA + Enzyme N6-(dihydrolipoyl)lysine. Succinyl-CoA + Enzyme N6-(dihydrolipoyl)lysine <=> CoA + [Dihydrolipoyllysine-residue succinyltransferase] S-succinyldihydrolipoyllysine (R02570, EC 2.3.1.61). Catalysed by multifunctional 2-oxoglutarate metabolism enzyme: R3I40_03145.
6) Enzyme N6-(dihydrolipoyl)lysine => Enzyme N6-(lipoyl)lysine. Enzyme N6-(dihydrolipoyl)lysine + NAD+ <=> Enzyme N6-(lipoyl)lysine + NADH + H+ (R07618, EC 1.8.1.4). Catalysed by dihydrolipoyl dehydrogenase: lpdA (R3I40_05230).
7) Succinyl-CoA <=> Succinate. ATP + Succinate + CoA <=> ADP + Orthophosphate + Succinyl-CoA (R00405, EC 6.2.1.5). Catalysed by succinyl-CoA synthetase alpha subunit: sucD (R3I40_07990); succinyl-CoA synthetase beta subunit: sucC (R3I40_07995).
8) Succinate <=> Fumarate. Quinone + Succinate <=> Hydroquinone + Fumarate (R02164, EC 1.3.5.1). Catalysed by succinate dehydrogenase flavoprotein subunit: sdhA (R3I40_02315); succinate dehydrogenase iron-sulfur subunit: R3I40_02310; succinate dehydrogenase cytochrome b subunit: sdhC (R3I40_02325); succinate dehydrogenase membrane anchor subunit: R3I40_02320.
9) Fumarate <=> (S)-Malate. (S)-Malate <=> Fumarate + H2O (R01082, EC 4.2.1.2). Catalysed by fumarate hydratase, class II: R3I40_07155.
10) (S)-Malate => Oxaloacetate. (S)-Malate + Quinone <=> Oxaloacetate + Hydroquinone (R00361, EC 1.1.5.4). Catalysed by malate dehydrogenase (quinone): R3I40_06150.

## Pentose phosphate pathway, non-oxidative phase, fructose-6P => ribose-5P (module M00007, complete in this genome)
1) D-Fructose 6-phosphate + D-Glyceraldehyde 3-phosphate <=> D-Erythrose 4-phosphate + D-Xylulose 5-phosphate (R01067, EC 2.2.1.1). Catalysed by transketolase: tkt (R3I40_04745).
2) D-Erythrose 4-phosphate + D-Fructose 6-phosphate <=> Sedoheptulose 7-phosphate + D-Glyceraldehyde 3-phosphate. Sedoheptulose 7-phosphate + D-Glyceraldehyde 3-phosphate <=> D-Erythrose 4-phosphate + D-Fructose 6-phosphate (R08575, EC 2.2.1.2). Catalysed by transaldolase: tal (R3I40_04740).
3) Sedoheptulose 7-phosphate + D-Glyceraldehyde 3-phosphate <=> D-Ribose 5-phosphate + D-Xylulose 5-phosphate (R01641, EC 2.2.1.1). Catalysed by transketolase: tkt.
4) D-Xylulose 5-phosphate <=> D-Ribulose 5-phosphate. D-Ribulose 5-phosphate <=> D-Xylulose 5-phosphate (R01529, EC 5.1.3.1). Catalysed by ribulose-phosphate 3-epimerase: rpe (R3I40_05040).
5) D-Ribulose 5-phosphate <=> D-Ribose 5-phosphate. D-Ribose 5-phosphate <=> D-Ribulose 5-phosphate (R01056, EC 5.3.1.6). Catalysed by ribose 5-phosphate isomerase B: R3I40_06600, R3I40_09180.

## Glycine cleavage system (module M00621, complete in this genome)
1) Glycine + Lipoylprotein <=> [Protein]-S8-aminomethyldihydrolipoyllysine + CO2 (R03425, EC 1.4.4.2). Catalysed by glycine cleavage system P protein (glycine dehydrogenase): gcvP (R3I40_06390).
2) [Protein]-S8-aminomethyldihydrolipoyllysine + Tetrahydrofolate <=> Dihydrolipoylprotein + 5,10-Methylenetetrahydrofolate + Ammonia (R04125, EC 2.1.2.10). Catalysed by glycine cleavage system T protein (aminomethyltransferase): gcvT (R3I40_06400).
3) Dihydrolipoylprotein => Lipoylprotein. Dihydrolipoylprotein + NAD+ <=> Lipoylprotein + NADH + H+ (R03815, EC 1.8.1.4). Catalysed by dihydrolipoyl dehydrogenase: lpdA.
4) From the substrate of step 2: Glycine + Tetrahydrofolate => Ammonia + 5,10-Methylenetetrahydrofolate. Glycine + Tetrahydrofolate + NAD+ <=> 5,10-Methylenetetrahydrofolate + Ammonia + CO2 + NADH + H+ (R01221, EC 1.4.1.27). Catalysed by glycine cleavage system P protein (glycine dehydrogenase): gcvP; dihydrolipoyl dehydrogenase: lpdA; glycine cleavage system T protein (aminomethyltransferase): gcvT; glycine cleavage system H protein: gcvH (R3I40_06395).

## Serine biosynthesis, glycerate-3P => serine (module M00020, complete in this genome)
1) 3-Phospho-D-glycerate => 3-Phosphonooxypyruvate. 3-Phospho-D-glycerate + NAD+ <=> 3-Phosphonooxypyruvate + NADH + H+ (R01513, EC 1.1.1.95). Catalysed by D-3-phosphoglycerate dehydrogenase / 2-oxoglutarate reductase: serA (R3I40_03460).
2) 3-Phosphonooxypyruvate => O-Phospho-L-serine. O-Phospho-L-serine + 2-Oxoglutarate <=> 3-Phosphonooxypyruvate + L-Glutamate (R04173, EC 2.6.1.52). Catalysed by phosphoserine aminotransferase: serC (R3I40_05920).
3) O-Phospho-L-serine => L-Serine. O-Phospho-L-serine + H2O <=> L-Serine + Orthophosphate (R00582, EC 3.1.3.3). Catalysed by phosphoserine phosphatase: serB (R3I40_04925).

## Cysteine biosynthesis, serine => cysteine (module M00021, complete in this genome)
1) L-Serine => O-Acetyl-L-serine. L-Serine + Acetyl-CoA <=> O-Acetyl-L-serine + CoA (R00586, EC 2.3.1.30). Catalysed by serine O-acetyltransferase: epsC (R3I40_06415).
2) O-Acetyl-L-serine + Hydrogen sulfide => L-Cysteine. O-Acetyl-L-serine + Hydrogen sulfide <=> L-Cysteine + Acetate (R00897, EC 2.5.1.47). Catalysed by cysteine synthase: cysK (R3I40_06420).

## Phosphate acetyltransferase-acetate kinase pathway, acetyl-CoA => acetate (module M00579, complete in this genome)
1) Acetyl-CoA <=> Acetyl phosphate. Acetyl-CoA + Orthophosphate <=> CoA + Acetyl phosphate (R00230, EC 2.3.1.8). Catalysed by phosphate acetyltransferase: pta (R3I40_08180).
2) Acetyl phosphate <=> Acetate. ATP + Acetate <=> ADP + Acetyl phosphate (R00315, EC 2.7.2.1). Catalysed by acetate kinase: R3I40_08185.

## Pentose phosphate pathway (Pentose phosphate cycle) (module M00004, partly present)
1) beta-D-Glucose 6-phosphate => D-Glucono-1,5-lactone 6-phosphate. beta-D-Glucose 6-phosphate + NADP+ <=> D-Glucono-1,5-lactone 6-phosphate + NADPH + H+ (R02736, EC 1.1.1.363, 1.1.1.49). Catalysed by glucose-6-phosphate 1-dehydrogenase: zwf (R3I40_04735). Alternatively: beta-D-Glucose 6-phosphate + NAD+ <=> D-Glucono-1,5-lactone 6-phosphate + NADH + H+ (R10907, EC 1.1.1.363). Catalysed by glucose-6-phosphate 1-dehydrogenase: zwf.
2) D-Glucono-1,5-lactone 6-phosphate => 6-Phospho-D-gluconate. Reaction R02035.
3) 6-Phospho-D-gluconate => D-Ribulose 5-phosphate. 6-Phospho-D-gluconate + NADP+ <=> D-Ribulose 5-phosphate + CO2 + NADPH + H+ (R01528, EC 1.1.1.44). Catalysed by 6-phosphogluconate dehydrogenase: gndA (R3I40_08525). Alternatively: 6-Phospho-D-gluconate + NAD+ <=> D-Ribulose 5-phosphate + CO2 + NADH + H+ (R10221, EC 1.1.1.343). Catalysed by 6-phosphogluconate dehydrogenase: gndA.
4) D-Ribulose 5-phosphate <=> D-Xylulose 5-phosphate. Reaction R01529 (rpe), as in step 4 of module M00007.
5) From the product of step 3: D-Ribulose 5-phosphate <=> D-Ribose 5-phosphate. Reaction R01056 (R3I40_06600, R3I40_09180), as in step 5 of module M00007.
6) D-Ribose 5-phosphate + D-Xylulose 5-phosphate <=> Sedoheptulose 7-phosphate + D-Glyceraldehyde 3-phosphate. Reaction R01641 (tkt), as in step 3 of module M00007.
7) Sedoheptulose 7-phosphate + D-Glyceraldehyde 3-phosphate <=> D-Erythrose 4-phosphate + D-Fructose 6-phosphate. Reaction R08575 (tal), as in step 2 of module M00007.
8) D-Erythrose 4-phosphate + D-Xylulose 5-phosphate <=> D-Fructose 6-phosphate + D-Glyceraldehyde 3-phosphate. Reaction R01067 (tkt), as in step 1 of module M00007.
9) D-Fructose 6-phosphate <=> alpha-D-Glucose 6-phosphate. Reaction R13199 (pgi), as in step 2 of module M00001.
10) alpha-D-Glucose 6-phosphate <=> beta-D-Glucose 6-phosphate (R02739, EC 5.3.1.9). Catalysed by glucose-6-phosphate isomerase: pgi.

## Further reactions
* Acetyl-CoA => Malonyl-CoA. ATP + Acetyl-CoA + HCO3- <=> ADP + Orthophosphate + Malonyl-CoA (R00742, EC 6.4.1.2). Catalysed by acetyl-CoA/propionyl-CoA/long-chain acyl-CoA carboxylase, biotin carboxylase, biotin carboxyl carrier protein: R3I40_02390, R3I40_07655.
* Propanoyl-CoA => (S)-Methylmalonyl-CoA. ATP + Propanoyl-CoA + HCO3- <=> ADP + Orthophosphate + (S)-Methylmalonyl-CoA (R01859, EC 6.4.1.3). Catalysed by acetyl-CoA/propionyl-CoA/long-chain acyl-CoA carboxylase, biotin carboxylase, biotin carboxyl carrier protein: R3I40_02390, R3I40_07655; propionyl-CoA/long-chain acyl-CoA carboxylase carboxyl transferase subunit: R3I40_02410.
* Acetoacetyl-CoA <=> Acetyl-CoA. 2 Acetyl-CoA <=> CoA + Acetoacetyl-CoA (R00238, EC 2.3.1.9). Catalysed by acetyl-CoA C-acetyltransferase: R3I40_07395, R3I40_09580.
* Pyruvate => Phosphoenolpyruvate. ATP + Pyruvate + H2O <=> AMP + Phosphoenolpyruvate + Orthophosphate (R00199, EC 2.7.9.2). Catalysed by pyruvate, water dikinase: ppsA (R3I40_08445).
* Phosphoenolpyruvate => Oxaloacetate. Orthophosphate + Oxaloacetate <=> H2O + Phosphoenolpyruvate + CO2 (R00345, EC 4.1.1.31). Catalysed by phosphoenolpyruvate carboxylase: ppc (R3I40_11405).
* D-Erythrose 4-phosphate + Glycerone phosphate => Sedoheptulose 1,7-bisphosphate. Sedoheptulose 1,7-bisphosphate <=> Glycerone phosphate + D-Erythrose 4-phosphate (R01829, EC 4.1.2.13). Catalysed by fructose-bisphosphate aldolase, class II: fbaA.
* Hydrogen peroxide => Oxygen. 2 Hydrogen peroxide <=> Oxygen + 2 H2O (R00009, EC 1.11.1.6). Catalysed by catalase: R3I40_00750.
* Glycine => L-Serine. 5,10-Methylenetetrahydrofolate + Glycine + H2O <=> Tetrahydrofolate + L-Serine (R00945, EC 2.1.2.1). Catalysed by glycine hydroxymethyltransferase: glyA (R3I40_02285).
* (S)-Malate <=> Pyruvate. (S)-Malate + NAD+ <=> Pyruvate + CO2 + NADH + H+ (R00214, EC 1.1.1.38). Catalysed by malate dehydrogenase (oxaloacetate-decarboxylating): R3I40_02810.
* Acetate => Acetyl-CoA. ATP + Acetate + CoA <=> AMP + Diphosphate + Acetyl-CoA (R00235, EC 6.2.1.1). Catalysed by acetyl-CoA synthetase: acs (R3I40_06295).
* Formate + Tetrahydrofolate => 10-Formyltetrahydrofolate. Tetrahydrofolate + Formate + ATP <=> ADP + Orthophosphate + 10-Formyltetrahydrofolate (R00943, EC 6.3.4.3). Catalysed by formate--tetrahydrofolate ligase: R3I40_00655.
* 10-Formyltetrahydrofolate => 5,10-Methenyltetrahydrofolate. 5,10-Methenyltetrahydrofolate + H2O <=> 10-Formyltetrahydrofolate + H+ (R01655, EC 3.5.4.9). Catalysed by methylenetetrahydrofolate dehydrogenase (NADP+) / methenyltetrahydrofolate cyclohydrolase: R3I40_02290.
* 5,10-Methenyltetrahydrofolate => 5,10-Methylenetetrahydrofolate. 5,10-Methylenetetrahydrofolate + NADP+ <=> 5,10-Methenyltetrahydrofolate + NADPH (R01220, EC 1.5.1.5). Catalysed by methylenetetrahydrofolate dehydrogenase (NADP+) / methenyltetrahydrofolate cyclohydrolase: R3I40_02290.
* Propanoyl-CoA => Propenoyl-CoA. Propanoyl-CoA + Oxygen <=> Propenoyl-CoA + Hydrogen peroxide (R12356, EC 1.3.3.6). Catalysed by acyl-CoA oxidase: R3I40_07405.
* D-Ribose 5-phosphate <=> 5-Phospho-alpha-D-ribose 1-diphosphate. ATP + D-Ribose 5-phosphate <=> AMP + 5-Phospho-alpha-D-ribose 1-diphosphate (R01049, EC 2.7.6.1). Catalysed by ribose-phosphate pyrophosphokinase: R3I40_05980.
* (Z)-But-2-ene-1,2,3-tricarboxylate <=> (2S,3R)-3-Hydroxybutane-1,2,3-tricarboxylate. (2S,3R)-3-Hydroxybutane-1,2,3-tricarboxylate <=> (Z)-But-2-ene-1,2,3-tricarboxylate + H2O (R04425, EC 4.2.1.99). Catalysed by aconitate hydratase A / 2-methylisocitrate dehydratase: acnA.
* Pyruvate => Acetyl-CoA. Pyruvate + CoA + NAD+ <=> Acetyl-CoA + CO2 + NADH + H+ (R00209, EC 1.2.1.104). Catalysed by pyruvate dehydrogenase E1 component: aceE (R3I40_05370); dihydrolipoyl dehydrogenase: lpdA; pyruvate dehydrogenase E2 component (dihydrolipoyllysine-residue acetyltransferase): sucB (R3I40_05235).
* Butanoyl-CoA => Crotonoyl-CoA. Butanoyl-CoA + FAD <=> FADH2 + Crotonoyl-CoA (R01175, EC 1.3.3.6). Catalysed by acyl-CoA oxidase: R3I40_07405.
* (S)-3-Hydroxybutanoyl-CoA <=> Acetoacetyl-CoA. (S)-3-Hydroxybutanoyl-CoA + NADP+ <=> Acetoacetyl-CoA + NADPH + H+ (R01976, EC 1.1.1.157). Catalysed by 3-hydroxybutyryl-CoA dehydrogenase: R3I40_09700.
* 2-Oxoglutarate => Succinyl-CoA. 2-Oxoglutarate + CoA + NAD+ <=> Succinyl-CoA + CO2 + NADH + H+ (R08549, EC 1.2.1.105). Catalysed by dihydrolipoyl dehydrogenase: lpdA; multifunctional 2-oxoglutarate metabolism enzyme: R3I40_03145.
* alpha-D-Glucose 6-phosphate <=> beta-D-Fructose 6-phosphate (R02740, EC 5.3.1.9). Catalysed by glucose-6-phosphate isomerase: pgi.
* L-Serine => Ammonia + Pyruvate. L-Serine <=> Pyruvate + Ammonia (R00220, EC 4.3.1.17, 4.3.1.19). Catalysed by L-serine dehydratase: R3I40_06300; threonine dehydratase: ilvA (R3I40_01095).
* Formate => CO2. Formate + NAD+ <=> H+ + CO2 + NADH (R00519, EC 1.17.1.9). Catalysed by formate dehydrogenase iron-sulfur subunit: R3I40_04140.
* Formamide => Formate + Ammonia. Formamide + H2O <=> Formate + Ammonia (R00524, EC 3.5.1.49). Catalysed by formamidase: R3I40_07365.

## Modules complete in this genome
* Serine biosynthesis, glycerate-3P => serine (M00020)
* Cysteine biosynthesis, serine => cysteine (M00021)
* Citrate cycle, first carbon oxidation, oxaloacetate => 2-oxoglutarate (M00010)
* Citrate cycle, second carbon oxidation, 2-oxoglutarate => oxaloacetate (M00011)
* Glycolysis, core module involving three-carbon compounds (M00002)
* PRPP biosynthesis, ribose-5P => PRPP (M00005)
* Glycolysis (Embden-Meyerhof pathway), glucose => pyruvate (M00001)
* Pentose phosphate pathway, non-oxidative phase, fructose-6P => ribose-5P (M00007)
* Citrate cycle (TCA cycle, Krebs cycle) (M00009)
* Glycine cleavage system (M00621)
* Phosphate acetyltransferase-acetate kinase pathway, acetyl-CoA => acetate (M00579)
* Pyruvate oxidation, pyruvate => acetyl-CoA (M00307)
